Alanine and aspartate metabolism in Staphylococcus capitis QN1
Subsystem of AGORA2 Staphylococcus capitis QN1, a genome-scale metabolic model of Staphylococcus capitis QN1, version 2.01. It holds 9 reactions and 11 genes.

1. L-alanine dehydrogenase (ALAD_L), EC 1.4.1.1
   L-alanine + H2O + NAD+ => H+ + NADH + Ammonium + Pyruvate  (cytosol)
   Genes: 1189311.3.453.peg

2. Alanine Racemase (ALAR), EC 5.1.1.1
   L-alanine <=> D-alanine  (cytosol)
   Genes: 1189311.3.1715.peg

3. D-alanine--D-alanine ligase (EC 6.3.2.4) (ALAALA)
   2 D-alanine + ATP => ADP + D-Alanyl-D-alanine + H+ + phosphate  (cytosol)

4. N-Acetyl-L-Aspartate Amidohydrolase (NACASPAH), EC 3.5.1.15
   N-acetyl-L-aspartate(2-) + H2O => Acetate + L-aspartate  (cytosol)
   Genes: g.25284.CDS.1866

5. Argininosuccinate Synthase (ARGSS), EC 6.3.4.5
   L-aspartate + ATP + L-citrulline => AMP + N(omega)-(L-Arginino)succinate + H+ + Diphosphate  (cytosol)
   Genes: 1189311.3.2184_23.peg

6. Argininosuccinate Lyase (ARGSL), EC 4.3.2.1
   N(omega)-(L-Arginino)succinate <=> L-arginine + Fumarate  (cytosol)
   Genes: 1189311.3.1788_25.peg or 1189311.3.2185_26.peg

7. L-aspartase (ASPT), EC 4.3.1.1
   L-aspartate => Fumarate + Ammonium  (cytosol)
   Genes: 1189311.3.peg.162 or 1189311.3.peg.94 or 1189311.3.peg.95

8. Aspartate Transaminase (ASPTA), EC 2.6.1.1
   2-Oxoglutarate + L-aspartate <=> L-glutamate + Oxaloacetate  (cytosol)
   Genes: 1189311.3.1761.peg

9. L-Asparagine Amidohydrolase / Cyanoamino Acid Metabolism / Nitrogen Metabolism Ec:3.5.1.1 Ec:3.5.1.38 (r0127)
   L-asparagine + H2O => L-aspartate + Ammonium  (cytosol)
   Genes: 1189311.3.248_15.peg